One subsystem of Path2Models BMID000000141824, a genome-scale metabolic model of Campylobacter concisus (strain 13826): 26 reactions and 59 genes.
The model assigns no subsystems; reactions are grouped by the KEGG pathway of their KEGG reaction, so a group may be only a fragment of its pathway. Arrows are two-way because the pipeline did not curate directions.

1. selenophosphate:L-seryl-tRNASec selenium transferase, EC 2.9.1.1
   H(+) + phosphate + L-selenocysteinyl-tRNA(Sec) <=> selenophosphate + L-seryl-tRNA(Sec)  (intracellular)
   Genes: CCC13826_0755 or MetaCyc_GHAC_147_MONOMER or MetaCyc_GHAC_320_MONOMER or MetaCyc_GHAC_757_MONOMER or MetaCyc_GHAC_915_MONOMER
   KEGG R08219

2. L-serine:tRNASec ligase (AMP-forming), EC 6.1.1.11
   H(+) + ATP + L-serine + tRNA(Sec) <=> diphosphate(3-) + AMP + L-seryl-tRNA(Sec)  (intracellular)
   Genes: CCC13826_0773 or MetaCyc_GHAC_338_MONOMER or MetaCyc_GHAC_775_MONOMER
   KEGG R08218

3. L-glutamate:tRNA(Glu) ligase (AMP-forming), EC 6.1.1.17, 6.1.1.24
   ATP + L-glutamate + tRNA(Glu) <=> diphosphate(3-) + AMP + L-glutamyl-tRNA(Glu)  (intracellular)
   Genes: CCC13826_0242 or CCC13826_1548 or MetaCyc_GHAC_484_MONOMER or MetaCyc_GHAC_556_MONOMER or MetaCyc_GHAC_1544_MONOMER or MetaCyc_GHAC_1725_MONOMER
   KEGG R05578

4. Glu-tRNA(Gln):L-glutamine amido-ligase(ADP-forming), EC 6.3.5.7
   H2O + ATP + L-glutamine zwitterion + L-glutamyl-tRNA(Glu) <=> 2 H(+) + ADP + L-glutamate + Gln-tRNA(Gln) + phosphate  (intracellular)
   Genes: CCC13826_0221 or MetaCyc_GHAC_1704_MONOMER
   KEGG R03905

5. L-Glutamine:tRNA(Gln) ligase (AMP-forming), EC 6.1.1.18
   H(+) + diphosphate(3-) + AMP + Gln-tRNA(Gln) <=> ATP + L-glutamine zwitterion + tRNA(Gln)  (intracellular)
   KEGG R03652

6. Asp-tRNA(Asn):L-glutamine amido-ligase (ADP-forming), EC 6.3.5.6
   H2O + ATP + L-glutamine zwitterion + L-aspartyl-tRNA(Asn) <=> 2 H(+) + ADP + L-glutamate + Asn-tRNA(Asn) + phosphate  (intracellular)
   Genes: CCC13826_0221
   KEGG R04212

7. L-Asparagine:tRNA(Asn) ligase (AMP-forming), EC 6.1.1.22
   H(+) + diphosphate(3-) + AMP + Asn-tRNA(Asn) <=> L-asparagine zwitterion + ATP + tRNA(Asn)  (intracellular)
   KEGG R03648

8. L-Glutamate:tRNA(Gln) ligase (AMP-forming), EC 6.1.1.24
   H(+) + ATP + tRNA(Gln) + L-glutamate <=> diphosphate(3-) + AMP + L-glutamyl-tRNA(Glu)  (intracellular)
   Genes: MetaCyc_GHAC_1725_MONOMER
   KEGG R03651

9. L-Histidine:tRNA(His) ligase (AMP-forming), EC 6.1.1.21
   H(+) + diphosphate(3-) + AMP + L-histidyl-tRNA(His) <=> L-histidine zwitterion + ATP + tRNA(His)  (intracellular)
   Genes: CCC13826_1272 or MetaCyc_GHAC_1054_MONOMER
   KEGG R03655

10. L-Phenylalanine:tRNA(Ala) ligase (AMP-forming), EC 6.1.1.20
   H(+) + diphosphate(3-) + AMP + L-phenylalanyl-tRNA(Phe) <=> ATP + tRNA(Phe) + L-phenylalanine  (intracellular)
   Genes: CCC13826_1563 or MetaCyc_GHAC_571_MONOMER or MetaCyc_GHAC_1559_MONOMER or MetaCyc_GHAC_1560_MONOMER
   KEGG R03660

11. L-Arginine:tRNA(Arg) ligase (AMP-forming), EC 6.1.1.19
   2 H(+) + diphosphate(3-) + AMP + Arg-tRNA(Arg) <=> ATP + L-argininium(1+) + tRNA(Arg)  (intracellular)
   Genes: CCC13826_0543 or MetaCyc_GHAC_544_MONOMER or MetaCyc_GHAC_1617_MONOMER
   KEGG R03646

12. L-Cysteine:tRNA(Cys) ligase (AMP-forming), EC 6.1.1.16
   H(+) + ATP + L-cysteine zwitterion + tRNA(Cys) <=> diphosphate(3-) + AMP + L-cysteinyl-tRNA(Cys)  (intracellular)
   Genes: CCC13826_0116 or MetaCyc_GHAC_1110_MONOMER
   KEGG R03650

13. glycine:tRNA(Gly) ligase (AMP-forming), EC 6.1.1.14
   H(+) + diphosphate(3-) + AMP + glycyl-tRNA(Gly) <=> glycine + ATP + tRNA(Gly)  (intracellular)
   Genes: CCC13826_0043 or CCC13826_1439 or MetaCyc_GHAC_44_MONOMER or MetaCyc_GHAC_1205_MONOMER or MetaCyc_GHAC_1292_MONOMER or MetaCyc_GHAC_1438_MONOMER
   KEGG R03654

14. L-Aspartate:tRNA(Asp) ligase (AMP-forming), EC 6.1.1.12, 6.1.1.23
   ATP + L-aspartate(1-) + tRNA(Asp) <=> diphosphate(3-) + AMP + L-aspartyl-tRNA(Asn)  (intracellular)
   Genes: CCC13826_1981 or MetaCyc_GHAC_1409_MONOMER
   KEGG R05577

15. L-Serine:tRNA(Ser) ligase (AMP-forming), EC 6.1.1.11
   H(+) + diphosphate(3-) + AMP + L-seryl-tRNA(Ser) <=> ATP + L-serine + tRNA(Ser)  (intracellular)
   Genes: CCC13826_0773 or MetaCyc_GHAC_338_MONOMER or MetaCyc_GHAC_775_MONOMER
   KEGG R03662

16. L-Valine:tRNAVal ligase (AMP-forming), EC 6.1.1.9
   H(+) + diphosphate(3-) + AMP + L-valyl-tRNA(Val) <=> L-valine zwitterion + ATP + tRNA(Val)  (intracellular)
   Genes: CCC13826_1252 or MetaCyc_GHAC_1033_MONOMER or MetaCyc_GHAC_1258_MONOMER
   KEGG R03665

17. L-Alanine:tRNA(Ala) ligase (AMP-forming), EC 6.1.1.7
   H(+) + diphosphate(3-) + AMP + Ala-tRNA(Ala) <=> ATP + L-alanine zwitterion + tRNA(Ala)  (intracellular)
   Genes: CCC13826_0051 or MetaCyc_GHAC_1284_MONOMER
   KEGG R03038

18. L-Lysine:tRNALys ligase (AMP-forming), EC 6.1.1.6
   H(+) + ATP + L-lysinium(1+) + MNXM95609 <=> diphosphate(3-) + AMP + L-lysyl-tRNA(Lys)  (intracellular)
   Genes: CCC13826_0225 or MetaCyc_GHAC_231_MONOMER or MetaCyc_GHAC_1708_MONOMER
   KEGG R03658

19. L-Leucine:tRNA(Leu) ligase (AMP-forming), EC 6.1.1.4
   H(+) + diphosphate(3-) + AMP + Leu-tRNA(Leu) <=> L-leucine zwitterion + ATP + tRNA(Leu)  (intracellular)
   Genes: CCC13826_0074 or MetaCyc_GHAC_1261_MONOMER
   KEGG R03657

20. L-Threonine:tRNA(Thr) ligase (AMP-forming), EC 6.1.1.3
   H(+) + diphosphate(3-) + AMP + L-threonyl-tRNA(Thr) <=> L-threonine zwitterion + ATP + tRNA(Thr)  (intracellular)
   Genes: CCC13826_1819 or MetaCyc_GHAC_37_MONOMER
   KEGG R03663

21. L-Tryptophan -tRNA(Trp) ligase (AMP-forming), EC 6.1.1.2
   H(+) + diphosphate(3-) + AMP + L-tryptophyl-tRNA(Trp) <=> ATP + tRNA(Trp) + L-tryptophan zwitterion  (intracellular)
   Genes: CCC13826_0775 or MetaCyc_GHAC_340_MONOMER or MetaCyc_GHAC_777_MONOMER
   KEGG R03664

22. L-Tyrosine:tRNA(Tyr) ligase (AMP-forming), EC 6.1.1.1
   H(+) + diphosphate(3-) + AMP + L-tyrosyl-tRNA(Tyr) <=> ATP + L-tyrosine zwitterion + tRNA(Tyr)  (intracellular)
   Genes: CCC13826_0499 or MetaCyc_GHAC_499_MONOMER or MetaCyc_GHAC_1575_MONOMER
   KEGG R02918

23. L-proline:tRNA(Pro) ligase (AMP-forming), EC 6.1.1.15
   H(+) + diphosphate(3-) + AMP + L-prolyl-tRNA(Pro) <=> L-proline + ATP + tRNA(Pro)  (intracellular)
   Genes: CCC13826_1050 or MetaCyc_GHAC_870_MONOMER
   KEGG R03661

24. L-Isoleucine:tRNA(Ile) ligase (AMP-forming), EC 6.1.1.5
   H(+) + diphosphate(3-) + AMP + L-isoleucyl-tRNA(Ile) <=> L-isoleucine zwitterion + ATP + tRNA(Ile)  (intracellular)
   Genes: MetaCyc_GHAC_1760_MONOMER or MetaCyc_GHAC_284_MONOMER
   KEGG R03656

25. L-Methionine:tRNAMet ligase (AMP-forming), EC 6.1.1.10
   H(+) + diphosphate(3-) + AMP + Met-tRNA(Met) <=> ATP + L-methionine zwitterion + tRNA(Met)  (intracellular)
   Genes: MetaCyc_GHAC_550_MONOMER
   KEGG R03659

26. 10-Formyltetrahydrofolate:L-methionyl-tRNA N-formyltransferase, EC 2.1.2.9
   (6S)-5,6,7,8-tetrahydrofolate + N-formylmethionyl-tRNA(fMet) <=> 10-formyltetrahydrofolate(2-) + Met-tRNA(Met)  (intracellular)
   Genes: CCC13826_0347
   KEGG R03940

Subsystem: Aminoacyl-tRNA biosynthesis